One subsystem of AGORA 1.03 Leuconostoc argentinum KCTC 3773, a genome-scale metabolic model of Leuconostoc argentinum KCTC 3773: 4 reactions and 5 genes.

- L-cysteinylglycine + H2O → L-cysteine + Glycine in the cytosol. Alanyl Aminopeptidase (Cys-Gly) (EC 3.4.11.1, 3.4.11.2, 3.4.11.23), encoded by g.28083.CDS.19 or g.28083.CDS.186.
- L-cysteinylglycine + L-glutamate(1-) → Reduced glutathione + H2O in the cytosol. Gamma-glutamyltransferase, encoded by unknown gene.
- 2 Reduced glutathione + Hydrogen peroxide → Oxidized glutathione + 2 H2O in the cytosol. Glutathione Peroxidase, encoded by g.28083.CDS.1632 or g.28083.CDS.1632.
- 2 Reduced glutathione + NADP+ ⇌ Oxidized glutathione + H+ + NADPH in the cytosol. glutathione disulfide reductase, encoded by g.28083.CDS.226 or g.28083.CDS.1112.

Subsystem: Glutathione metabolism